AGORA2 Bacillus thuringiensis HD 789: Glycerophospholipid metabolism (part 1 of 2)
Organism: Bacillus thuringiensis HD 789
191 reactions and 34 genes.

1. 14-methyl-hexa-decanoyl-ACP[acyl-carrier-protein] transferase, EC 2.3.1.180
   14-methyl-hexa-decanoyl-ACP + CoA <=> acyl carrier protein + fa12coa,Anteiso-C17:0 CoA Anteisoheptadecanoyl-CoA  (cytosol)
   Genes: BTF1_RS17175

2. 2-methylbutanoyl-CoA[acyl-carrier-protein] transferase, EC 2.3.1.180
   2-methylbutanoyl-CoA(4-) + acyl carrier protein <=> 2-methylbutanoyl-ACP,2-methylbutyryl-ACP + CoA  (cytosol)
   Genes: BTF1_RS17175

3. 12-methyl-tetra-decanoyl-ACP[acyl-carrier-protein] transferase, EC 2.3.1.180
   12-methyl-tetra-decanoyl-ACP + CoA <=> acyl carrier protein + fa4coa,Anteiso-C15:0 CoA Anteisopentadecanoyl-CoA  (cytosol)
   Genes: BTF1_RS17175

4. 2-methylpropionyl-CoA[acyl-carrier-protein] transferase, EC 2.3.1.180
   acyl carrier protein + isobutyryl-CoA(4-) <=> 2-methylpropionyl-ACP,isobutyryl-ACP + CoA  (cytosol)
   Genes: BTF1_RS17175

5. 14-methyl-pentadecanoyl-ACP[acyl-carrier-protein] transferase, EC 2.3.1.180
   14-methyl-pentadecanoyl-ACP + CoA <=> acyl carrier protein + fa6coa,Iso-C16:0 CoA Isohexadecanoyl-CoA  (cytosol)
   Genes: BTF1_RS17175

6. 15-methyl-hexa-decanoyl-ACP[acyl-carrier-protein] transferase, EC 2.3.1.180
   15-methyl-hexa-decanoyl-ACP + CoA <=> acyl carrier protein + fa11coa, Iso-C17:0 CoA Isoheptadecanoyl-CoA  (cytosol)
   Genes: BTF1_RS17175

7. 13-methyl-tetra-decanoyl-ACP[acyl-carrier-protein] transferase, EC 2.3.1.180
   13-methyl-tetra-decanoyl-ACP + CoA <=> acyl carrier protein + fa3coa,Iso-C15:0 CoA Isopentadecanoyl-CoA  (cytosol)
   Genes: BTF1_RS17175

8. 12-methyl-tridecanoyl-ACP[acyl-carrier-protein] transferase, EC 2.3.1.180
   12-methyl-tridecanoyl-ACP + CoA <=> acyl carrier protein + fa1coa,Iso-C14:0 CoA Isotetradecanoyl-CoA  (cytosol)
   Genes: BTF1_RS17175

9. 3-methylbutanoyl-CoA[acyl-carrier-protein] transferase, EC 2.3.1.180
   acyl carrier protein + Isovaleryl-CoA <=> 3-methylbutanoyl-ACP,isovaleryl-ACP + CoA  (cytosol)
   Genes: BTF1_RS17175

10. hexadecanoyl-ACP[acyl-carrier-protein] transferase, EC 2.3.1.180
   CoA + Palmitoyl-ACP (n-C16:0ACP) <=> acyl carrier protein + Palmitoyl-CoA (n-C16:0CoA)  (cytosol)
   Genes: BTF1_RS17175

11. stearyl-ACP[acyl-carrier-protein] transferase, EC 2.3.1.180
   CoA + Octadecanoyl-ACP (n-C18:0ACP) <=> acyl carrier protein + Stearoyl-CoA (n-C18:0CoA)  (cytosol)
   Genes: BTF1_RS17175

12. tetradecanoyl-ACP[acyl-carrier-protein] transferase, EC 2.3.1.180
   CoA + Myristoyl-ACP (n-C14:0ACP) <=> acyl carrier protein + Tetradecanoyl-CoA (n-C14:0CoA)  (cytosol)
   Genes: BTF1_RS17175

13. myristoyl-1-acylglycerol-3-phosphate O-acyltransferase, EC 2.3.1.51
   1-tetradecanoyl-sn-glycerol 3-phosphate + Tetradecanoyl-CoA (n-C14:0CoA) => CoA + 1,2-ditetradecanoyl-sn-glycerol 3-phosphate  (cytosol)
   Genes: BTF1_RS26775 or BTF1_RS08400

14. CDP-diacylglycerol synthetase (n-C14:0), EC 2.7.7.41
   CTP + H+ + 1,2-ditetradecanoyl-sn-glycerol 3-phosphate => CDP-1,2-ditetradecanoylglycerol + Diphosphate  (cytosol)
   Genes: BTF1_RS17025

15. Phosphatidylglycerol synthase (n-C14:0), EC 2.7.8.5
   CDP-1,2-ditetradecanoylglycerol + Glycerol 3-phosphate => CMP + H+ + Phosphatidylglycerophosphate (ditetradecanoyl, n-C14:0)  (cytosol)
   Genes: BTF1_RS16600

16. phosphatidylglycerol phosphate phosphatase (n-C14:0), EC 3.1.3.27
   H2O + Phosphatidylglycerophosphate (ditetradecanoyl, n-C14:0) => Phosphatidylglycerol (ditetradecanoyl, n-C14:0) + phosphate  (cytosol)
   Genes: BTF1_RS04195 or BTF1_RS08720 or BTF1_RS21890

17. myristoyl-cardiolipin synthase, EC 2.7.8.-
   2 Phosphatidylglycerol (ditetradecanoyl, n-C14:0) <=> cardiolipin (tetratetradecanoyl, n-C14:0) + Glycerol  (cytosol)
   Genes: BTF1_RS07550 or BTF1_RS06425 or BTF1_RS03735 or BTF1_RS24830 or BTF1_RS00910

18. palmitoyl-cardiolipin synthase, EC 2.7.8.-
   2 Phosphatidylglycerol (dihexadecanoyl, n-C16:0) <=> cardiolipin (tetrahexadecanoyl, n-C16:0) + Glycerol  (cytosol)
   Genes: BTF1_RS03735 or BTF1_RS07550 or BTF1_RS06425 or BTF1_RS00910 or BTF1_RS24830

19. stearoyl-cardiolipin synthase, EC 2.7.8.-
   2 Phosphatidylglycerol (dioctadecanoyl, n-C18:0) <=> cardiolipin (tetraoctadecanoyl, n-C18:0) + Glycerol  (cytosol)
   Genes: BTF1_RS07550 or BTF1_RS03735 or BTF1_RS06425 or BTF1_RS24830 or BTF1_RS00910

20. anteisopentadecanoyl-cardiolipin synthase, EC 2.7.8.-
   2 Phosphatidylglycerol (12-methyl-tetradecanoyl, anteiso-C15) <=> cardiolipin (12-methyl-tetradecanoyl, anteiso-C15) + Glycerol  (cytosol)
   Genes: BTF1_RS24830 or BTF1_RS00910 or BTF1_RS06425 or BTF1_RS07550 or BTF1_RS03735

21. anteisoheptadecanoyl-cardiolipin synthase, EC 2.7.8.-
   2 Phosphatidylglycerol (14-methyl-hexadecanoyl, anteiso-C17) <=> cardiolipin (14-methyl-hexadecanoyl, anteiso-C17) + Glycerol  (cytosol)
   Genes: BTF1_RS03735 or BTF1_RS07550 or BTF1_RS06425 or BTF1_RS00910 or BTF1_RS24830

22. isotetradecanoyl-cardiolipin synthase, EC 2.7.8.-
   2 Phosphatidylglycerol (12-methyltridecanoyl, iso-C14) <=> cardiolipin (12-methyl-tridecanoyl, iso-C14) + Glycerol  (cytosol)
   Genes: BTF1_RS00910 or BTF1_RS24830 or BTF1_RS03735 or BTF1_RS07550 or BTF1_RS06425

23. isopentadecanoyl-cardiolipin synthase, EC 2.7.8.-
   2 Phosphatidylglycerol (13-methyltetradecanoyl, iso-C15) <=> cardiolipin (13-methyl-tetradecanoyl, iso-C15) + Glycerol  (cytosol)
   Genes: BTF1_RS24830 or BTF1_RS00910 or BTF1_RS07550 or BTF1_RS03735 or BTF1_RS06425

24. isohexadecanoyl-cardiolipin synthase, EC 2.7.8.-
   2 Phosphatidylglycerol (14-methylpentadecanoyl, iso-C16) <=> cardiolipin (14-methyl-pentadecanoyl, iso-C16) + Glycerol  (cytosol)
   Genes: BTF1_RS03735 or BTF1_RS07550 or BTF1_RS06425 or BTF1_RS24830 or BTF1_RS00910

25. isoheptadecanoyl-cardiolipin synthase, EC 2.7.8.-
   2 Phosphatidylglycerol (15-methyl-hexadecanoyl, iso-C17) <=> cardiolipin (15-methyl-hexadecanoyl, iso-C17) + Glycerol  (cytosol)
   Genes: BTF1_RS07550 or BTF1_RS03735 or BTF1_RS06425 or BTF1_RS24830 or BTF1_RS00910

26. Glycerol Kinase, EC 2.7.1.30
   ATP + Glycerol => ADP + Glycerol 3-phosphate + H+  (cytosol)
   Genes: BTF1_RS02990

27. glycerol-3-phosphate acyltransferase (C12:0), EC 2.3.1.15
   Dodecanoyl-ACP (n-C12:0ACP) + Glycerol 3-phosphate => 1-acyl-sn-glycerol 3-phosphate(2-) + acyl carrier protein  (cytosol)
   Genes: BTF1_RS17180 and BTF1_RS15720

28. 1-tetradecanoyl-sn-glycerol 3-phosphate O-acyltransferase (n-C12:0), EC 2.3.1.51
   1-acyl-sn-glycerol 3-phosphate(2-) + Dodecanoyl-ACP (n-C12:0ACP) => acyl carrier protein + 1,2-didodecanoyl-sn-glycerol 3-phosphate  (cytosol)
   Genes: BTF1_RS08400 or BTF1_RS26775

29. CDP-diacylglycerol synthetase (n-C12:0), EC 2.7.7.41
   CTP + H+ + 1,2-didodecanoyl-sn-glycerol 3-phosphate => CDP-1,2-didodecanoylglycerol + Diphosphate  (cytosol)
   Genes: BTF1_RS17025

30. Phosphatidylglycerol synthase (n-C12:0), EC 2.7.8.5
   CDP-1,2-didodecanoylglycerol + Glycerol 3-phosphate => CMP + H+ + Phosphatidylglycerophosphate (didodecanoyl, n-C12:0)  (cytosol)
   Genes: BTF1_RS16600

31. phosphatidylglycerol phosphate phosphatase (n-C14:0), EC 3.1.3.27
   H2O + Phosphatidylglycerophosphate (didodecanoyl, n-C12:0) => Phosphatidylglycerol (didodecanoyl, n-C12:0) + phosphate  (cytosol)
   Genes: BTF1_RS08720 or BTF1_RS21890 or BTF1_RS04195

32. Phosphatidylserine syntase (n-C12:0), EC 2.7.8.8
   CDP-1,2-didodecanoylglycerol + L-serine => CMP + H+ + phosphatidylserine (didodecanoyl, n-C12:0)  (cytosol)
   Genes: BTF1_RS02655 or BTF1_RS04815

33. Phosphatidylserine decarboxylase (n-C12:0), EC 4.1.1.65
   H+ + phosphatidylserine (didodecanoyl, n-C12:0) => CO2 + phosphatidylethanolamine (didodecanoyl, n-C12:0)  (cytosol)
   Genes: BTF1_RS19885

34. Lysophospholipase L1 (2-acylglycerophosphotidate, n-C12:0), EC 3.1.1.5
   1-acyl-sn-glycerol 3-phosphate(2-) + H2O => laurate + Glycerol 3-phosphate + H+  (cytosol)
   Genes: BTF1_RS21880 or BTF1_RS06675

35. glycerol-3-phosphate acyltransferase (C14:0), EC 2.3.1.15
   Glycerol 3-phosphate + Myristoyl-ACP (n-C14:0ACP) => 1-tetradecanoyl-sn-glycerol 3-phosphate + acyl carrier protein  (cytosol)
   Genes: BTF1_RS15720 and BTF1_RS17180

36. 1-tetradecanoyl-sn-glycerol 3-phosphate O-acyltransferase (n-C14:0), EC 2.3.1.51
   1-tetradecanoyl-sn-glycerol 3-phosphate + Myristoyl-ACP (n-C14:0ACP) => acyl carrier protein + 1,2-ditetradecanoyl-sn-glycerol 3-phosphate  (cytosol)
   Genes: BTF1_RS08400 or BTF1_RS26775

37. Lysophospholipase L1 (2-acylglycerophosphotidate, n-C14:0), EC 3.1.1.5
   1-tetradecanoyl-sn-glycerol 3-phosphate + H2O => Glycerol 3-phosphate + H+ + tetradecanoate (n-C14:0)  (cytosol)
   Genes: BTF1_RS06675 or BTF1_RS21880

38. glycerol-3-phosphate acyltransferase (C14:1), EC 2.3.1.15
   Glycerol 3-phosphate + cis-tetradec-7-enoyl-[acyl-carrier protein] (n-C14:1) => 1-tetradec-7-enoyl-sn-glycerol 3-phosphate + acyl carrier protein  (cytosol)
   Genes: BTF1_RS15720 and BTF1_RS17180

39. 1-tetradec-7-enoyl-sn-glycerol 3-phosphate O-acyltransferase (n-C14:1), EC 2.3.1.51
   1-tetradec-7-enoyl-sn-glycerol 3-phosphate + cis-tetradec-7-enoyl-[acyl-carrier protein] (n-C14:1) => acyl carrier protein + 1,2-ditetradec-7-enoyl-sn-glycerol 3-phosphate  (cytosol)
   Genes: BTF1_RS08400 or BTF1_RS26775

40. CDP-diacylglycerol synthetase (n-C14:1), EC 2.7.7.41
   CTP + H+ + 1,2-ditetradec-7-enoyl-sn-glycerol 3-phosphate => CDP-1,2-ditetradec-7-enoylglycerol + Diphosphate  (cytosol)
   Genes: BTF1_RS17025

41. Phosphatidylglycerol synthase (n-C14:1), EC 2.7.8.5
   CDP-1,2-ditetradec-7-enoylglycerol + Glycerol 3-phosphate => CMP + H+ + Phosphatidylglycerophosphate (ditetradec-7-enoyl, n-C14:1)  (cytosol)
   Genes: BTF1_RS16600

42. phosphatidylglycerol phosphate phosphatase (n-C14:1), EC 3.1.3.27
   H2O + Phosphatidylglycerophosphate (ditetradec-7-enoyl, n-C14:1) => Phosphatidylglycerol (ditetradec-7-enoyl, n-C14:1) + phosphate  (cytosol)
   Genes: BTF1_RS21890 or BTF1_RS08720 or BTF1_RS04195

43. Phosphatidylserine syntase (n-C14:1), EC 2.7.8.8
   CDP-1,2-ditetradec-7-enoylglycerol + L-serine => CMP + H+ + phosphatidylserine (ditetradec-7-enoyl, n-C14:1)  (cytosol)
   Genes: BTF1_RS02655 or BTF1_RS04815

44. Phosphatidylserine decarboxylase (n-C14:1), EC 4.1.1.65
   H+ + phosphatidylserine (ditetradec-7-enoyl, n-C14:1) => CO2 + phosphatidylethanolamine (ditetradec-7-enoyl, n-C14:1)  (cytosol)
   Genes: BTF1_RS19885

45. Lysophospholipase L1 (2-acylglycerophosphotidate, n-C14:1), EC 3.1.1.5
   1-tetradec-7-enoyl-sn-glycerol 3-phosphate + H2O => Glycerol 3-phosphate + H+ + tetradecenoate (n-C14:1)  (cytosol)
   Genes: BTF1_RS06675 or BTF1_RS21880

46. glycerol-3-phosphate acyltransferase (C16:0), EC 2.3.1.15
   Glycerol 3-phosphate + Palmitoyl-ACP (n-C16:0ACP) => 1-hexadecanoyl-sn-glycerol 3-phosphate + acyl carrier protein  (cytosol)
   Genes: BTF1_RS17180 and BTF1_RS15720

47. palmitoyl-1-acylglycerol-3-phosphate O-acyltransferase, EC 2.3.1.51
   1-hexadecanoyl-sn-glycerol 3-phosphate + Palmitoyl-CoA (n-C16:0CoA) => CoA + 1,2-dihexadecanoyl-sn-glycerol 3-phosphate  (cytosol)
   Genes: BTF1_RS26775 or BTF1_RS08400

48. CDP-diacylglycerol synthetase (n-C16:0), EC 2.7.7.41
   CTP + H+ + 1,2-dihexadecanoyl-sn-glycerol 3-phosphate => CDP-1,2-dihexadecanoylglycerol + Diphosphate  (cytosol)
   Genes: BTF1_RS17025

49. Phosphatidylglycerol synthase (n-C16:0), EC 2.7.8.5
   CDP-1,2-dihexadecanoylglycerol + Glycerol 3-phosphate => CMP + H+ + Phosphatidylglycerophosphate (dihexadecanoyl, n-C16:0)  (cytosol)
   Genes: BTF1_RS16600

50. phosphatidylglycerol phosphate phosphatase (n-C16:0), EC 3.1.3.27
   H2O + Phosphatidylglycerophosphate (dihexadecanoyl, n-C16:0) => Phosphatidylglycerol (dihexadecanoyl, n-C16:0) + phosphate  (cytosol)
   Genes: BTF1_RS04195 or BTF1_RS21890 or BTF1_RS08720

51. Phosphatidylserine syntase (n-C16:0), EC 2.7.8.8
   CDP-1,2-dihexadecanoylglycerol + L-serine => CMP + H+ + phosphatidylserine (dihexadecanoyl, n-C16:0)  (cytosol)
   Genes: BTF1_RS02655 or BTF1_RS04815

52. Phosphatidylserine decarboxylase (n-C16:0), EC 4.1.1.65
   H+ + phosphatidylserine (dihexadecanoyl, n-C16:0) => CO2 + phosphatidylethanolamine (dihexadecanoyl, n-C16:0)  (cytosol)
   Genes: BTF1_RS19885

53. 1-hexadecanoyl-sn-glycerol 3-phosphate O-acyltransferase (n-C16:0), EC 2.3.1.51
   1-hexadecanoyl-sn-glycerol 3-phosphate + Palmitoyl-ACP (n-C16:0ACP) => acyl carrier protein + 1,2-dihexadecanoyl-sn-glycerol 3-phosphate  (cytosol)
   Genes: BTF1_RS26775 or BTF1_RS08400

54. Lysophospholipase L1 (2-acylglycerophosphotidate, n-C16:0), EC 3.1.1.5
   1-hexadecanoyl-sn-glycerol 3-phosphate + H2O => Glycerol 3-phosphate + H+ + Hexadecanoate (n-C16:0)  (cytosol)
   Genes: BTF1_RS21880 or BTF1_RS06675

55. glycerol-3-phosphate acyltransferase (C16:1), EC 2.3.1.15
   Glycerol 3-phosphate + cis-hexadec-9-enoyl-[acyl-carrier protein] (n-C16:1) => 1-hexadec-9-enoyl-sn-glycerol 3-phosphate + acyl carrier protein  (cytosol)
   Genes: BTF1_RS15720 and BTF1_RS17180

56. 1-hexadec-7-enoyl-sn-glycerol 3-phosphate O-acyltransferase (n-C16:1), EC 2.3.1.51
   1-hexadec-9-enoyl-sn-glycerol 3-phosphate + cis-hexadec-9-enoyl-[acyl-carrier protein] (n-C16:1) => acyl carrier protein + 1,2-dihexadec-9-enoyl-sn-glycerol 3-phosphate  (cytosol)
   Genes: BTF1_RS26775 or BTF1_RS08400

57. CDP-diacylglycerol synthetase (n-C16:1), EC 2.7.7.41
   CTP + H+ + 1,2-dihexadec-9-enoyl-sn-glycerol 3-phosphate => CDP-1,2-dihexadec-9-enoylglycerol + Diphosphate  (cytosol)
   Genes: BTF1_RS17025

58. Phosphatidylglycerol synthase (n-C16:1), EC 2.7.8.5
   CDP-1,2-dihexadec-9-enoylglycerol + Glycerol 3-phosphate => CMP + H+ + Phosphatidylglycerophosphate (dihexadec-9-enoyl, n-C16:1)  (cytosol)
   Genes: BTF1_RS16600

59. phosphatidylglycerol phosphate phosphatase (n-C16:1), EC 3.1.3.27
   H2O + Phosphatidylglycerophosphate (dihexadec-9-enoyl, n-C16:1) => Phosphatidylglycerol (dihexadec-9-enoyl, n-C16:1) + phosphate  (cytosol)
   Genes: BTF1_RS08720 or BTF1_RS21890 or BTF1_RS04195

60. Phosphatidylserine syntase (n-C16:1), EC 2.7.8.8
   CDP-1,2-dihexadec-9-enoylglycerol + L-serine => CMP + H+ + phosphatidylserine (dihexadec-9-enoyl, n-C16:1)  (cytosol)
   Genes: BTF1_RS02655 or BTF1_RS04815

61. Phosphatidylserine decarboxylase (n-C16:1), EC 4.1.1.65
   H+ + phosphatidylserine (dihexadec-9-enoyl, n-C16:1) => CO2 + phosphatidylethanolamine (dihexadec-9enoyl, n-C16:1)  (cytosol)
   Genes: BTF1_RS19885

62. Lysophospholipase L1 (2-acylglycerophosphotidate, n-C16:1), EC 3.1.1.5
   1-hexadec-9-enoyl-sn-glycerol 3-phosphate + H2O => Glycerol 3-phosphate + H+ + Hexadecenoate (n-C16:1)  (cytosol)
   Genes: BTF1_RS21880 or BTF1_RS06675

63. glycerol-3-phosphate acyltransferase (C18:0), EC 2.3.1.15
   Glycerol 3-phosphate + Octadecanoyl-ACP (n-C18:0ACP) => 1-octadecanoyl-sn-glycerol 3-phosphate + acyl carrier protein  (cytosol)
   Genes: BTF1_RS17180 and BTF1_RS15720

64. stearoyl-1-acylglycerol-3-phosphate O-acyltransferase, EC 2.3.1.51
   1-octadecanoyl-sn-glycerol 3-phosphate + Stearoyl-CoA (n-C18:0CoA) => CoA + 1,2-dioctadecanoyl-sn-glycerol 3-phosphate  (cytosol)
   Genes: BTF1_RS26775 or BTF1_RS08400

65. CDP-diacylglycerol synthetase (n-C18:0), EC 2.7.7.41
   CTP + H+ + 1,2-dioctadecanoyl-sn-glycerol 3-phosphate => CDP-1,2-dioctadecanoylglycerol + Diphosphate  (cytosol)
   Genes: BTF1_RS17025

66. Phosphatidylglycerol synthase (n-C18:0), EC 2.7.8.5
   CDP-1,2-dioctadecanoylglycerol + Glycerol 3-phosphate => CMP + H+ + Phosphatidylglycerophosphate (dioctadecanoyl, n-C18:0)  (cytosol)
   Genes: BTF1_RS16600

67. phosphatidylglycerol phosphate phosphatase (n-C18:0), EC 3.1.3.27
   H2O + Phosphatidylglycerophosphate (dioctadecanoyl, n-C18:0) => Phosphatidylglycerol (dioctadecanoyl, n-C18:0) + phosphate  (cytosol)
   Genes: BTF1_RS08720 or BTF1_RS21890 or BTF1_RS04195

68. Phosphatidylserine syntase (n-C18:0), EC 2.7.8.8
   CDP-1,2-dioctadecanoylglycerol + L-serine => CMP + H+ + phosphatidylserine (dioctadecanoyl, n-C18:0)  (cytosol)
   Genes: BTF1_RS02655 or BTF1_RS04815

69. Phosphatidylserine decarboxylase (n-C18:0), EC 4.1.1.65
   H+ + phosphatidylserine (dioctadecanoyl, n-C18:0) => CO2 + phosphatidylethanolamine (dioctadecanoyl, n-C18:0)  (cytosol)
   Genes: BTF1_RS19885

70. 1-octadecanoyl-sn-glycerol 3-phosphate O-acyltransferase (n-C18:0), EC 2.3.1.51
   1-octadecanoyl-sn-glycerol 3-phosphate + Octadecanoyl-ACP (n-C18:0ACP) => acyl carrier protein + 1,2-dioctadecanoyl-sn-glycerol 3-phosphate  (cytosol)
   Genes: BTF1_RS26775 or BTF1_RS08400

71. Lysophospholipase L1 (2-acylglycerophosphotidate, n-C18:0), EC 3.1.1.5
   1-octadecanoyl-sn-glycerol 3-phosphate + H2O => Glycerol 3-phosphate + H+ + octadecanoate (n-C18:0)  (cytosol)
   Genes: BTF1_RS06675 or BTF1_RS21880

72. glycerol-3-phosphate acyltransferase (C18:1), EC 2.3.1.15
   Glycerol 3-phosphate + cis-octadec-11-enoyl-[acyl-carrier protein] (n-C18:1) => 1-octadec-11-enoyl-sn-glycerol 3-phosphate + acyl carrier protein  (cytosol)
   Genes: BTF1_RS15720 and BTF1_RS17180

73. 1-octadec-7-enoyl-sn-glycerol 3-phosphate O-acyltransferase (n-C18:1), EC 2.3.1.51
   1-octadec-11-enoyl-sn-glycerol 3-phosphate + cis-octadec-11-enoyl-[acyl-carrier protein] (n-C18:1) => acyl carrier protein + 1,2-dioctadec-11-enoyl-sn-glycerol 3-phosphate  (cytosol)
   Genes: BTF1_RS26775 or BTF1_RS08400

74. CDP-diacylglycerol synthetase (n-C18:1), EC 2.7.7.41
   CTP + H+ + 1,2-dioctadec-11-enoyl-sn-glycerol 3-phosphate => CDP-1,2-dioctadec-11-enoylglycerol + Diphosphate  (cytosol)
   Genes: BTF1_RS17025

75. Phosphatidylglycerol synthase (n-C18:1), EC 2.7.8.5
   CDP-1,2-dioctadec-11-enoylglycerol + Glycerol 3-phosphate => CMP + H+ + Phosphatidylglycerophosphate (dioctadec-11-enoyl, n-C18:1)  (cytosol)
   Genes: BTF1_RS16600

76. phosphatidylglycerol phosphate phosphatase (n-C18:1), EC 3.1.3.27
   H2O + Phosphatidylglycerophosphate (dioctadec-11-enoyl, n-C18:1) => Phosphatidylglycerol (dioctadec-11-enoyl, n-C18:1) + phosphate  (cytosol)
   Genes: BTF1_RS08720 or BTF1_RS21890 or BTF1_RS04195

77. Phosphatidylserine syntase (n-C18:1), EC 2.7.8.8
   CDP-1,2-dioctadec-11-enoylglycerol + L-serine => CMP + H+ + phosphatidylserine (dioctadec-11-enoyl, n-C18:1)  (cytosol)
   Genes: BTF1_RS04815 or BTF1_RS02655

78. Phosphatidylserine decarboxylase (n-C18:1), EC 4.1.1.65
   H+ + phosphatidylserine (dioctadec-11-enoyl, n-C18:1) => CO2 + phosphatidylethanolamine (dioctadec-11-enoyl, n-C18:1)  (cytosol)
   Genes: BTF1_RS19885

79. Lysophospholipase L1 (2-acylglycerophosphotidate, n-C18:1), EC 3.1.1.5
   1-octadec-11-enoyl-sn-glycerol 3-phosphate + H2O => Glycerol 3-phosphate + H+ + octadecenoate (n-C18:1)  (cytosol)
   Genes: BTF1_RS06675 or BTF1_RS21880

80. anteisopentadecanoyl-glycerol-3-phosphate O-acyltransferase, EC 2.3.1.15
   fa4coa,Anteiso-C15:0 CoA Anteisopentadecanoyl-CoA + Glycerol 3-phosphate + H+ => 1-anteisopentadecanoyl-sn-glycerol 3-phosphate (12-methyl-tetradecanoyl, anteiso-C15) + CoA  (cytosol)
   Genes: BTF1_RS15720 and BTF1_RS17180

81. anteisopentadecanoyl-1-acylglycerol-3-phosphate O-acyltransferase, EC 2.3.1.51
   1-anteisopentadecanoyl-sn-glycerol 3-phosphate (12-methyl-tetradecanoyl, anteiso-C15) + fa4coa,Anteiso-C15:0 CoA Anteisopentadecanoyl-CoA => CoA + H+ + 1,2-dianteisopentadecanoyl-sn-glycerol 3-phosphate (12-methyl-tetradecanoyl, anteiso-C15)  (cytosol)
   Genes: BTF1_RS08400 or BTF1_RS26775

82. anteisopentadecanoyl-phosphatidate cytidylyltransferase, EC 2.7.7.41
   CTP + H+ + 1,2-dianteisopentadecanoyl-sn-glycerol 3-phosphate (12-methyl-tetradecanoyl, anteiso-C15) => CDP-1,2-dianteisopentadecanoylglycerol (12-methyl-tetradecanoyl, anteiso-C15) + Diphosphate  (cytosol)
   Genes: BTF1_RS17025

83. anteisopentadecanoyl-CDPdiacylglycerolsn-glycerol-3-phosphate 3-phosphatidyltransferase, EC 2.7.8.5
   CDP-1,2-dianteisopentadecanoylglycerol (12-methyl-tetradecanoyl, anteiso-C15) + Glycerol 3-phosphate => CMP + H+ + Phosphatidylglycerophosphate (12-methyl-tetradecanoyl, anteiso-C15)  (cytosol)
   Genes: BTF1_RS16600

84. anteisopentadecanoyl-Phosphatidylglycerophosphate phosphohydrolase, EC 3.1.3.27
   H2O + Phosphatidylglycerophosphate (12-methyl-tetradecanoyl, anteiso-C15) => Phosphatidylglycerol (12-methyl-tetradecanoyl, anteiso-C15) + phosphate  (cytosol)
   Genes: BTF1_RS04195 or BTF1_RS08720 or BTF1_RS21890

85. anteisopentadecanoyl-CDPdiacylglycerol-serine O-phosphatidyltransferase, EC 2.7.8.8
   CDP-1,2-dianteisopentadecanoylglycerol (12-methyl-tetradecanoyl, anteiso-C15) + L-serine => CMP + H+ + Phosphatidylserine (12-methyl-tetradecanoyl, anteiso-C15)  (cytosol)
   Genes: BTF1_RS04815 or BTF1_RS02655

86. anteisopentadecanoyl-phosphatidylserine decarboxylase, EC 4.1.1.65
   H+ + Phosphatidylserine (12-methyl-tetradecanoyl, anteiso-C15) => CO2 + Phosphatidylethanolamine (12-methyl-tetradecanoyl, anteiso-C15)  (cytosol)
   Genes: BTF1_RS19885

87. anteisoheptadecanoyl-glycerol-3-phosphate O-acyltransferase, EC 2.3.1.15
   fa12coa,Anteiso-C17:0 CoA Anteisoheptadecanoyl-CoA + Glycerol 3-phosphate => 1-anteisoheptadecanoyl-sn-glycerol 3-phosphate (14-methyl-hexadecanoyl, anteiso-C17) + CoA  (cytosol)
   Genes: BTF1_RS15720 and BTF1_RS17180

88. anteisoheptadecanoyl-1-acylglycerol-3-phosphate O-acyltransferase, EC 2.3.1.51
   1-anteisoheptadecanoyl-sn-glycerol 3-phosphate (14-methyl-hexadecanoyl, anteiso-C17) + fa12coa,Anteiso-C17:0 CoA Anteisoheptadecanoyl-CoA => CoA + 1,2-dianteisoheptadecanoyl-sn-glycerol 3-phosphate (14-methyl-hexadecanoyl, anteiso-C17)  (cytosol)
   Genes: BTF1_RS26775 or BTF1_RS08400

89. anteisoheptadecanoyl-phosphatidate cytidylyltransferase, EC 2.7.7.41
   CTP + H+ + 1,2-dianteisoheptadecanoyl-sn-glycerol 3-phosphate (14-methyl-hexadecanoyl, anteiso-C17) => CDP-1,2-dianteisoheptadecanoylglycerol (14-methyl-hexadecanoyl, anteiso-C17) + Diphosphate  (cytosol)
   Genes: BTF1_RS17025

90. anteisoheptadecanoyl-CDPdiacylglycerolsn-glycerol-3-phosphate 3-phosphatidyltransferase, EC 2.7.8.5
   CDP-1,2-dianteisoheptadecanoylglycerol (14-methyl-hexadecanoyl, anteiso-C17) + Glycerol 3-phosphate => CMP + H+ + Phosphatidylglycerophosphate (14-methyl-hexadecanoyl, anteiso-C17)  (cytosol)
   Genes: BTF1_RS16600

91. anteisoheptadecanoyl-Phosphatidylglycerophosphate phosphohydrolase, EC 3.1.3.27
   H2O + Phosphatidylglycerophosphate (14-methyl-hexadecanoyl, anteiso-C17) => Phosphatidylglycerol (14-methyl-hexadecanoyl, anteiso-C17) + phosphate  (cytosol)
   Genes: BTF1_RS04195 or BTF1_RS21890 or BTF1_RS08720

92. anteisoheptadecanoyl-CDPdiacylglycerol-serine O-phosphatidyltransferase, EC 2.7.8.8
   CDP-1,2-dianteisoheptadecanoylglycerol (14-methyl-hexadecanoyl, anteiso-C17) + L-serine => CMP + H+ + Phosphatidylserine (14-methyl-hexadecanoyl, anteiso-C17)  (cytosol)
   Genes: BTF1_RS02655 or BTF1_RS04815

93. anteisoheptadecanoyl-phosphatidylserine decarboxylase, EC 4.1.1.65
   H+ + Phosphatidylserine (14-methyl-hexadecanoyl, anteiso-C17) => CO2 + Phosphatidylethanolamine (14-methyl-hexadecanoyl, anteiso-C17)  (cytosol)
   Genes: BTF1_RS19885

94. anteisoheptadecanoyl-phosphatidic acid phosphatase, EC 3.1.3.4
   H2O + 1,2-dianteisoheptadecanoyl-sn-glycerol 3-phosphate (14-methyl-hexadecanoyl, anteiso-C17) => 1,2-Dianteisoheptadecanoyl-sn-glycerol + phosphate  (cytosol)

95. anteisoheptadecanoyl-UDP-glucosyltransferase (monoglucosyl)
   1,2-Dianteisoheptadecanoyl-sn-glycerol + UDPglucose <=> H+ + Monoglucosyl-1,2 dianteisoheptadecanoylglycerol + UDP  (cytosol)
   Genes: BTF1_RS00260

96. anteisoheptadecanoyl-UDP-glucosyltransferase (diglucosyl)
   Monoglucosyl-1,2 dianteisoheptadecanoylglycerol + UDPglucose <=> Diglucosyl-1,2 dianteisoheptadecanoylglycerol + H+ + UDP  (cytosol)
   Genes: BTF1_RS00260